Pathway: Fatty acid metabolism - Flavobacterium capsici
KEGG pathway fcj01212
Organism: Flavobacterium capsici (Prokaryotes > Bacteria > Bacteroidota > Flavobacterium)
Projected from a reference pathway through KEGG orthologs, so not all of it need apply to this organism.
Only part of this genome's gene assignments is listed here.
Class: Pathway map

Fatty acid biosynthesis, elongation (module M00083, complete in this genome)
1) Acetyl-[acyl-carrier protein] + Malonyl-[acyl-carrier protein] => Acetoacetyl-[acp]. Acetyl-[acyl-carrier protein] + Malonyl-[acyl-carrier protein] <=> Acetoacetyl-[acp] + CO2 + Acyl-carrier protein (R04355, EC 2.3.1.179). Catalysed by 3-oxoacyl-[acyl-carrier-protein] synthase II: fabF (RN605_09515).
2) Acetoacetyl-[acp] => (3R)-3-Hydroxybutanoyl-[acyl-carrier protein]. (3R)-3-Hydroxybutanoyl-[acyl-carrier protein] + NADP+ <=> Acetoacetyl-[acp] + NADPH + H+ (R04533, EC 1.1.1.100). Catalysed by 3-oxoacyl-[acyl-carrier protein] reductase: fabG (RN605_02460).
3) (3R)-3-Hydroxybutanoyl-[acyl-carrier protein] => But-2-enoyl-[acyl-carrier protein]. (3R)-3-Hydroxybutanoyl-[acyl-carrier protein] <=> But-2-enoyl-[acyl-carrier protein] + H2O (R04428, EC 4.2.1.59). Catalysed by UDP-3-O-[3-hydroxymyristoyl] N-acetylglucosamine deacetylase / 3-hydroxyacyl-[acyl-carrier-protein] dehydratase: RN605_02585.
4) But-2-enoyl-[acyl-carrier protein] => Butyryl-[acp]. Butyryl-[acp] + NAD+ <=> But-2-enoyl-[acyl-carrier protein] + NADH + H+ (R04429, EC 1.3.1.9). Catalysed by enoyl-[acyl-carrier protein] reductase / trans-2-enoyl-CoA reductase (NAD+): RN605_03120; enoyl-[acyl-carrier protein] reductase II: RN605_12920.
5) Butyryl-[acp] + Malonyl-[acyl-carrier protein] => 3-Oxohexanoyl-[acp]. Butyryl-[acp] + Malonyl-[acyl-carrier protein] <=> 3-Oxohexanoyl-[acp] + CO2 + Acyl-carrier protein (R04952, EC 2.3.1.179). Catalysed by 3-oxoacyl-[acyl-carrier-protein] synthase II: fabF.
6) 3-Oxohexanoyl-[acp] => (3R)-3-Hydroxyhexanoyl-[acyl-carrier protein]. (3R)-3-Hydroxyhexanoyl-[acyl-carrier protein] + NADP+ <=> 3-Oxohexanoyl-[acp] + NADPH + H+ (R04953, EC 1.1.1.100). Catalysed by 3-oxoacyl-[acyl-carrier protein] reductase: fabG.
7) (3R)-3-Hydroxyhexanoyl-[acyl-carrier protein] => trans-Hex-2-enoyl-[acp]. (3R)-3-Hydroxyhexanoyl-[acyl-carrier protein] <=> trans-Hex-2-enoyl-[acp] + H2O (R04954, EC 4.2.1.59). Catalysed by UDP-3-O-[3-hydroxymyristoyl] N-acetylglucosamine deacetylase / 3-hydroxyacyl-[acyl-carrier-protein] dehydratase: RN605_02585.
8) trans-Hex-2-enoyl-[acp] => Hexanoyl-[acp]. Hexanoyl-[acp] + NAD+ <=> trans-Hex-2-enoyl-[acp] + NADH + H+ (R04955, EC 1.3.1.9). Catalysed by enoyl-[acyl-carrier protein] reductase / trans-2-enoyl-CoA reductase (NAD+): RN605_03120; enoyl-[acyl-carrier protein] reductase II: RN605_12920.
9) Hexanoyl-[acp] + Malonyl-[acyl-carrier protein] => 3-Oxooctanoyl-[acp]. Hexanoyl-[acp] + Malonyl-[acyl-carrier protein] <=> 3-Oxooctanoyl-[acp] + CO2 + Acyl-carrier protein (R04957, EC 2.3.1.179). Catalysed by 3-oxoacyl-[acyl-carrier-protein] synthase II: fabF.
10) 3-Oxooctanoyl-[acp] => (3R)-3-Hydroxyoctanoyl-[acyl-carrier protein]. (3R)-3-Hydroxyoctanoyl-[acyl-carrier protein] + NADP+ <=> 3-Oxooctanoyl-[acp] + NADPH + H+ (R04536, EC 1.1.1.100). Catalysed by 3-oxoacyl-[acyl-carrier protein] reductase: fabG.
11) (3R)-3-Hydroxyoctanoyl-[acyl-carrier protein] => trans-Oct-2-enoyl-[acp]. (3R)-3-Hydroxyoctanoyl-[acyl-carrier protein] <=> trans-Oct-2-enoyl-[acp] + H2O (R04537, EC 4.2.1.59). Catalysed by UDP-3-O-[3-hydroxymyristoyl] N-acetylglucosamine deacetylase / 3-hydroxyacyl-[acyl-carrier-protein] dehydratase: RN605_02585.
12) trans-Oct-2-enoyl-[acp] => Octanoyl-[acp]. Octanoyl-[acp] + NAD+ <=> trans-Oct-2-enoyl-[acp] + NADH + H+ (R04958, EC 1.3.1.9). Catalysed by enoyl-[acyl-carrier protein] reductase / trans-2-enoyl-CoA reductase (NAD+): RN605_03120; enoyl-[acyl-carrier protein] reductase II: RN605_12920.
13) Octanoyl-[acp] + Malonyl-[acyl-carrier protein] => 3-Oxodecanoyl-[acp]. Octanoyl-[acp] + Malonyl-[acyl-carrier protein] <=> 3-Oxodecanoyl-[acp] + CO2 + Acyl-carrier protein (R04960, EC 2.3.1.179). Catalysed by 3-oxoacyl-[acyl-carrier-protein] synthase II: fabF.
14) 3-Oxodecanoyl-[acp] => (3R)-3-Hydroxydecanoyl-[acyl-carrier protein]. (3R)-3-Hydroxydecanoyl-[acyl-carrier protein] + NADP+ <=> 3-Oxodecanoyl-[acp] + NADPH (R04534, EC 1.1.1.100). Catalysed by 3-oxoacyl-[acyl-carrier protein] reductase: fabG.
15) (3R)-3-Hydroxydecanoyl-[acyl-carrier protein] => trans-Dec-2-enoyl-[acp]. (3R)-3-Hydroxydecanoyl-[acyl-carrier protein] <=> trans-Dec-2-enoyl-[acp] + H2O (R04535, EC 4.2.1.59). Catalysed by UDP-3-O-[3-hydroxymyristoyl] N-acetylglucosamine deacetylase / 3-hydroxyacyl-[acyl-carrier-protein] dehydratase: RN605_02585.
16) trans-Dec-2-enoyl-[acp] => Decanoyl-[acp]. Decanoyl-[acp] + NAD+ <=> trans-Dec-2-enoyl-[acp] + NADH + H+ (R04961, EC 1.3.1.9). Catalysed by enoyl-[acyl-carrier protein] reductase / trans-2-enoyl-CoA reductase (NAD+): RN605_03120; enoyl-[acyl-carrier protein] reductase II: RN605_12920.
17) Decanoyl-[acp] + Malonyl-[acyl-carrier protein] => 3-Oxododecanoyl-[acp]. Decanoyl-[acp] + Malonyl-[acyl-carrier protein] <=> 3-Oxododecanoyl-[acp] + CO2 + Acyl-carrier protein (R04963, EC 2.3.1.179). Catalysed by 3-oxoacyl-[acyl-carrier-protein] synthase II: fabF.
18) 3-Oxododecanoyl-[acp] => (3R)-3-Hydroxydodecanoyl-[acyl-carrier protein]. (3R)-3-Hydroxydodecanoyl-[acyl-carrier protein] + NADP+ <=> 3-Oxododecanoyl-[acp] + NADPH + H+ (R04964, EC 1.1.1.100). Catalysed by 3-oxoacyl-[acyl-carrier protein] reductase: fabG.
19) (3R)-3-Hydroxydodecanoyl-[acyl-carrier protein] => trans-Dodec-2-enoyl-[acp]. (3R)-3-Hydroxydodecanoyl-[acyl-carrier protein] <=> trans-Dodec-2-enoyl-[acp] + H2O (R04965, EC 4.2.1.59). Catalysed by UDP-3-O-[3-hydroxymyristoyl] N-acetylglucosamine deacetylase / 3-hydroxyacyl-[acyl-carrier-protein] dehydratase: RN605_02585.
20) trans-Dodec-2-enoyl-[acp] => Dodecanoyl-[acyl-carrier protein]. Dodecanoyl-[acyl-carrier protein] + NAD+ <=> trans-Dodec-2-enoyl-[acp] + NADH + H+ (R04724, EC 1.3.1.9). Catalysed by enoyl-[acyl-carrier protein] reductase / trans-2-enoyl-CoA reductase (NAD+): RN605_03120; enoyl-[acyl-carrier protein] reductase II: RN605_12920.
21) Dodecanoyl-[acyl-carrier protein] + Malonyl-[acyl-carrier protein] => 3-Oxotetradecanoyl-[acp]. Dodecanoyl-[acyl-carrier protein] + Malonyl-[acyl-carrier protein] <=> 3-Oxotetradecanoyl-[acp] + CO2 + Acyl-carrier protein (R04726, EC 2.3.1.179). Catalysed by 3-oxoacyl-[acyl-carrier-protein] synthase II: fabF.
22) 3-Oxotetradecanoyl-[acp] => (3R)-3-Hydroxytetradecanoyl-[acyl-carrier protein]. (3R)-3-Hydroxytetradecanoyl-[acyl-carrier protein] + NADP+ <=> 3-Oxotetradecanoyl-[acp] + NADPH + H+ (R04566, EC 1.1.1.100). Catalysed by 3-oxoacyl-[acyl-carrier protein] reductase: fabG.
23) (3R)-3-Hydroxytetradecanoyl-[acyl-carrier protein] => trans-Tetradec-2-enoyl-[acp]. (3R)-3-Hydroxytetradecanoyl-[acyl-carrier protein] <=> trans-Tetradec-2-enoyl-[acp] + H2O (R04568, EC 4.2.1.59). Catalysed by UDP-3-O-[3-hydroxymyristoyl] N-acetylglucosamine deacetylase / 3-hydroxyacyl-[acyl-carrier-protein] dehydratase: RN605_02585.
24) trans-Tetradec-2-enoyl-[acp] => Tetradecanoyl-[acp]. Tetradecanoyl-[acp] + NAD+ <=> trans-Tetradec-2-enoyl-[acp] + NADH + H+ (R04966, EC 1.3.1.9). Catalysed by enoyl-[acyl-carrier protein] reductase / trans-2-enoyl-CoA reductase (NAD+): RN605_03120; enoyl-[acyl-carrier protein] reductase II: RN605_12920.
25) Tetradecanoyl-[acp] + Malonyl-[acyl-carrier protein] => 3-Oxohexadecanoyl-[acp]. Tetradecanoyl-[acp] + Malonyl-[acyl-carrier protein] <=> 3-Oxohexadecanoyl-[acp] + CO2 + Acyl-carrier protein (R04968, EC 2.3.1.179). Catalysed by 3-oxoacyl-[acyl-carrier-protein] synthase II: fabF.
26) 3-Oxohexadecanoyl-[acp] => (3R)-3-Hydroxypalmitoyl-[acyl-carrier protein]. (3R)-3-Hydroxypalmitoyl-[acyl-carrier protein] + NADP+ <=> 3-Oxohexadecanoyl-[acp] + NADPH + H+ (R04543, EC 1.1.1.100). Catalysed by 3-oxoacyl-[acyl-carrier protein] reductase: fabG.
27) (3R)-3-Hydroxypalmitoyl-[acyl-carrier protein] => trans-Hexadec-2-enoyl-[acp]. (3R)-3-Hydroxypalmitoyl-[acyl-carrier protein] <=> trans-Hexadec-2-enoyl-[acp] + H2O (R04544, EC 4.2.1.59). Catalysed by UDP-3-O-[3-hydroxymyristoyl] N-acetylglucosamine deacetylase / 3-hydroxyacyl-[acyl-carrier-protein] dehydratase: RN605_02585.
28) trans-Hexadec-2-enoyl-[acp] => Hexadecanoyl-[acp]. Hexadecanoyl-[acp] + NAD+ <=> trans-Hexadec-2-enoyl-[acp] + NADH + H+ (R04969, EC 1.3.1.9). Catalysed by enoyl-[acyl-carrier protein] reductase / trans-2-enoyl-CoA reductase (NAD+): RN605_03120; enoyl-[acyl-carrier protein] reductase II: RN605_12920.

Fatty acid biosynthesis, initiation (module M00082, complete in this genome)
1) Acetyl-CoA => Malonyl-CoA. ATP + Acetyl-CoA + HCO3- <=> ADP + Orthophosphate + Malonyl-CoA (R00742, EC 6.4.1.2). Catalysed by acetyl-CoA carboxylase, biotin carboxylase subunit: accC (RN605_09755); acetyl-CoA carboxylase carboxyl transferase subunit alpha: RN605_01070; acetyl-CoA carboxylase carboxyl transferase subunit beta: accD (RN605_11930); acetyl-CoA carboxylase biotin carboxyl carrier protein: accB (RN605_09750).
2) Malonyl-CoA => Malonyl-[acyl-carrier protein]. Malonyl-CoA + Acyl-carrier protein <=> CoA + Malonyl-[acyl-carrier protein] (R01626, EC 2.3.1.39). Catalysed by [acyl-carrier-protein] S-malonyltransferase: fabD (RN605_07975).
3) From the substrate of step 1: Acetyl-CoA => Acetyl-[acyl-carrier protein]. Reaction R01624.
4) Acetyl-[acyl-carrier protein] + Malonyl-[acyl-carrier protein] => Acetoacetyl-[acp]. Reaction R04355 (fabF), as in step 1 of module M00083.
Alternative to steps 3-4: Acetyl-CoA + Malonyl-[acyl-carrier protein] => Acetoacetyl-[acp]. Acetyl-CoA + Malonyl-[acyl-carrier protein] <=> Acetoacetyl-[acp] + CoA + CO2 (R10707, EC 2.3.1.180). Catalysed by 3-oxoacyl-[acyl-carrier-protein] synthase III: RN605_06560, RN605_09745, RN605_12465.

Further reactions
(S)-3-Hydroxyhexadecanoyl-CoA <=> 3-Oxopalmitoyl-CoA. (S)-3-Hydroxyhexadecanoyl-CoA + NAD+ <=> 3-Oxopalmitoyl-CoA + NADH + H+ (R04737, EC 1.1.1.35). Catalysed by 3-hydroxyacyl-CoA dehydrogenase: RN605_01630.
3-Oxopalmitoyl-CoA <=> Tetradecanoyl-CoA + Acetyl-CoA. Tetradecanoyl-CoA + Acetyl-CoA <=> CoA + 3-Oxopalmitoyl-CoA (R03991, EC 2.3.1.16). Catalysed by acetyl-CoA acyltransferase: RN605_01625.
(S)-3-Hydroxytetradecanoyl-CoA <=> 3-Oxotetradecanoyl-CoA. (S)-3-Hydroxytetradecanoyl-CoA + NAD+ <=> 3-Oxotetradecanoyl-CoA + NADH (R04739, EC 1.1.1.35). Catalysed by 3-hydroxyacyl-CoA dehydrogenase: RN605_01630.
3-Oxotetradecanoyl-CoA <=> Lauroyl-CoA + Acetyl-CoA. Lauroyl-CoA + Acetyl-CoA <=> CoA + 3-Oxotetradecanoyl-CoA (R03858, EC 2.3.1.16). Catalysed by acetyl-CoA acyltransferase: RN605_01625.
(S)-3-Hydroxydodecanoyl-CoA <=> 3-Oxododecanoyl-CoA. (S)-3-Hydroxydodecanoyl-CoA + NAD+ <=> 3-Oxododecanoyl-CoA + NADH + H+ (R04741, EC 1.1.1.35). Catalysed by 3-hydroxyacyl-CoA dehydrogenase: RN605_01630.
3-Oxododecanoyl-CoA <=> Decanoyl-CoA + Acetyl-CoA. Decanoyl-CoA + Acetyl-CoA <=> CoA + 3-Oxododecanoyl-CoA (R04742, EC 2.3.1.16). Catalysed by acetyl-CoA acyltransferase: RN605_01625.
(S)-Hydroxydecanoyl-CoA <=> 3-Oxodecanoyl-CoA. (S)-Hydroxydecanoyl-CoA + NAD+ <=> 3-Oxodecanoyl-CoA + NADH + H+ (R04743, EC 1.1.1.35). Catalysed by 3-hydroxyacyl-CoA dehydrogenase: RN605_01630.
3-Oxodecanoyl-CoA <=> Octanoyl-CoA + Acetyl-CoA. Octanoyl-CoA + Acetyl-CoA <=> CoA + 3-Oxodecanoyl-CoA (R03778, EC 2.3.1.16). Catalysed by acetyl-CoA acyltransferase: RN605_01625.
(S)-3-Hydroxyoctanoyl-CoA <=> 3-Oxooctanoyl-CoA. (S)-3-Hydroxyoctanoyl-CoA + NAD+ <=> 3-Oxooctanoyl-CoA + NADH + H+ (R04745, EC 1.1.1.35). Catalysed by 3-hydroxyacyl-CoA dehydrogenase: RN605_01630.
3-Oxooctanoyl-CoA <=> Hexanoyl-CoA + Acetyl-CoA. Hexanoyl-CoA + Acetyl-CoA <=> CoA + 3-Oxooctanoyl-CoA (R04747, EC 2.3.1.16). Catalysed by acetyl-CoA acyltransferase: RN605_01625.
(S)-Hydroxyhexanoyl-CoA <=> 3-Oxohexanoyl-CoA. (S)-Hydroxyhexanoyl-CoA + NAD+ <=> 3-Oxohexanoyl-CoA + NADH + H+ (R04748, EC 1.1.1.35). Catalysed by 3-hydroxyacyl-CoA dehydrogenase: RN605_01630.
3-Oxohexanoyl-CoA <=> Butanoyl-CoA + Acetyl-CoA. Acetyl-CoA + Butanoyl-CoA <=> CoA + 3-Oxohexanoyl-CoA (R01177, EC 2.3.1.16, 2.3.1.9). Catalysed by acetyl-CoA C-acetyltransferase: RN605_03470; acetyl-CoA acyltransferase: RN605_01625.
(S)-3-Hydroxybutanoyl-CoA <=> Acetoacetyl-CoA. (S)-3-Hydroxybutanoyl-CoA + NAD+ <=> Acetoacetyl-CoA + NADH + H+ (R01975, EC 1.1.1.35). Catalysed by 3-hydroxyacyl-CoA dehydrogenase: RN605_01630.
Acetoacetyl-CoA <=> Acetyl-CoA. 2 Acetyl-CoA <=> CoA + Acetoacetyl-CoA (R00238, EC 2.3.1.16, 2.3.1.9). Catalysed by acetyl-CoA C-acetyltransferase: RN605_03470; acetyl-CoA acyltransferase: RN605_01625.
Hexadecanoic acid => Palmitoyl-CoA. ATP + Hexadecanoic acid + CoA <=> AMP + Palmitoyl-CoA + Diphosphate (R01280, EC 6.2.1.3). Catalysed by long-chain-fatty-acid---CoA ligase: RN605_01660.
Hexadecanoyl-[acp] => 3-Oxostearoyl-[acp]. Hexadecanoyl-[acp] + Malonyl-[acyl-carrier protein] <=> 3-Oxostearoyl-[acp] + Acyl-carrier protein + CO2 (R07762, EC 2.3.1.179). Catalysed by 3-oxoacyl-[acyl-carrier-protein] synthase II: fabF.
3-Oxostearoyl-[acp] => (3R)-3-Hydroxyoctadecanoyl-[acyl-carrier protein]. 3-Oxostearoyl-[acp] + NADPH + H+ <=> (3R)-3-Hydroxyoctadecanoyl-[acyl-carrier protein] + NADP+ (R07763, EC 1.1.1.100). Catalysed by 3-oxoacyl-[acyl-carrier protein] reductase: fabG.
(2E)-Octadecenoyl-[acp] => Octadecanoyl-[acyl-carrier protein]. (2E)-Octadecenoyl-[acp] + NADH + H+ <=> Octadecanoyl-[acyl-carrier protein] + NAD+ (R07765, EC 1.3.1.9). Catalysed by enoyl-[acyl-carrier protein] reductase II: RN605_12920.
Links Octadecanoyl-[acyl-carrier protein] and Oleoyl-[acyl-carrier protein]. Octadecanoyl-[acyl-carrier protein] + 2 Reduced ferredoxin + Oxygen + 2 H+ <=> Oleoyl-[acyl-carrier protein] + 2 Oxidized ferredoxin + 2 H2O (R03370, EC 1.14.19.2). Catalysed by acyl-[acyl-carrier protein] desaturase: RN605_10475.

Modules complete in this genome
beta-Oxidation, acyl-CoA synthesis (M00086)
Fatty acid biosynthesis, initiation (M00082)
Fatty acid biosynthesis, elongation (M00083)
